A KEGG organism pathway
Organism: Bordetella pertussis 137 (Prokaryotes > Bacteria > Betaproteobacteria > Bordetella) (part 2 of 8)
The steps and any description are KEGG's general ones. This genome's genes are matched to them by orthology.

Reaction sequence 6:
Step 3: Phosphoribosyl-AMP <=> 5-(5-Phospho-D-ribosylaminoformimino)-1-(5-phosphoribosyl)-imidazole-4-carboxamide. Phosphoribosyl-AMP + H2O <=> 5-(5-Phospho-D-ribosylaminoformimino)-1-(5-phosphoribosyl)-imidazole-4-carboxamide (R04037, EC 3.5.4.19). Catalysed by phosphoribosyl-AMP cyclohydrolase: hisI (Q425_1200).
Step 4: 5-(5-Phospho-D-ribosylaminoformimino)-1-(5-phosphoribosyl)-imidazole-4-carboxamide <=> N-(5'-Phospho-D-1'-ribulosylformimino)-5-amino-1-(5''-phospho-D-ribosyl)-4-imidazolecarboxamide (R04640, EC 5.3.1.16). Catalysed by phosphoribosylformimino-5-aminoimidazole carboxamide ribotide isomerase: hisA (Q425_1220).
Step 5: N-(5'-Phospho-D-1'-ribulosylformimino)-5-amino-1-(5''-phospho-D-ribosyl)-4-imidazolecarboxamide <=> D-erythro-1-(Imidazol-4-yl)glycerol 3-phosphate. N-(5'-Phospho-D-1'-ribulosylformimino)-5-amino-1-(5''-phospho-D-ribosyl)-4-imidazolecarboxamide + L-Glutamine <=> D-erythro-1-(Imidazol-4-yl)glycerol 3-phosphate + 1-(5'-Phosphoribosyl)-5-amino-4-imidazolecarboxamide + L-Glutamate (R04558, EC 4.3.2.10). Catalysed by imidazole glycerol-phosphate synthase subunit HisF: hisF (Q425_1210); imidazole glycerol-phosphate synthase subunit HisH: hisH (Q425_1230).
Step 6: D-erythro-1-(Imidazol-4-yl)glycerol 3-phosphate <=> 3-(Imidazol-4-yl)-2-oxopropyl phosphate. D-erythro-1-(Imidazol-4-yl)glycerol 3-phosphate <=> 3-(Imidazol-4-yl)-2-oxopropyl phosphate + H2O (R03457, EC 4.2.1.19). Catalysed by imidazoleglycerol-phosphate dehydratase: hisB (Q425_1240).
Step 7: 3-(Imidazol-4-yl)-2-oxopropyl phosphate <=> L-Histidinol phosphate. L-Histidinol phosphate + 2-Oxoglutarate <=> 3-(Imidazol-4-yl)-2-oxopropyl phosphate + L-Glutamate (R03243, EC 2.6.1.9). Catalysed by histidinol-phosphate aminotransferase: hisC (Q425_1250), his1 (Q425_28550).
Step 8: L-Histidinol phosphate <=> L-Histidinol. L-Histidinol phosphate + H2O <=> L-Histidinol + Orthophosphate (R03013, EC 3.1.3.15). Catalysed by histidinol-phosphatase: Q425_36860.
Step 9: L-Histidinol <=> L-Histidinal. L-Histidinol + NAD+ <=> L-Histidinal + NADH + H+ (R03012, EC 1.1.1.23). Catalysed by histidinol dehydrogenase: hisD (Q425_1260).
Step 10: L-Histidinal <=> L-Histidine. L-Histidinal + H2O + NAD+ <=> L-Histidine + NADH + H+ (R01163, EC 1.1.1.23). Catalysed by histidinol dehydrogenase: hisD.

Reaction sequence 7:
Step 1: L-Aspartate <=> 4-Phospho-L-aspartate. ATP + L-Aspartate <=> ADP + 4-Phospho-L-aspartate (R00480, EC 2.7.2.4). Catalysed by aspartate kinase: ask (Q425_14560).
Step 2: 4-Phospho-L-aspartate <=> L-Aspartate 4-semialdehyde. L-Aspartate 4-semialdehyde + Orthophosphate + NADP+ <=> 4-Phospho-L-aspartate + NADPH + H+ (R02291, EC 1.2.1.11). Catalysed by aspartate-semialdehyde dehydrogenase: asd (Q425_13500).
Step 3: L-Aspartate 4-semialdehyde <=> (2S,4S)-4-Hydroxy-2,3,4,5-tetrahydrodipicolinate. L-Aspartate 4-semialdehyde + Pyruvate <=> (2S,4S)-4-Hydroxy-2,3,4,5-tetrahydrodipicolinate + H2O (R10147, EC 4.3.3.7). Catalysed by 4-hydroxy-tetrahydrodipicolinate synthase: Q425_11790, dapA (Q425_14280), Q425_37610, Q425_3890.
Step 4: (2S,4S)-4-Hydroxy-2,3,4,5-tetrahydrodipicolinate <=> 2,3,4,5-Tetrahydrodipicolinate. 2,3,4,5-Tetrahydrodipicolinate + NAD+ + H2O <=> (2S,4S)-4-Hydroxy-2,3,4,5-tetrahydrodipicolinate + NADH + H+ (R04198, EC 1.17.1.8). Catalysed by 4-hydroxy-tetrahydrodipicolinate reductase: dapB (Q425_21150). Alternatively: 2,3,4,5-Tetrahydrodipicolinate + NADP+ + H2O <=> (2S,4S)-4-Hydroxy-2,3,4,5-tetrahydrodipicolinate + NADPH + H+ (R04199, EC 1.17.1.8). Catalysed by 4-hydroxy-tetrahydrodipicolinate reductase: dapB.
Step 5: 2,3,4,5-Tetrahydrodipicolinate <=> N-Succinyl-2-L-amino-6-oxoheptanedioate. Succinyl-CoA + 2,3,4,5-Tetrahydrodipicolinate + H2O <=> CoA + N-Succinyl-2-L-amino-6-oxoheptanedioate (R04365, EC 2.3.1.117). Catalysed by 2,3,4,5-tetrahydropyridine-2,6-dicarboxylate N-succinyltransferase: dapD (Q425_19420).
Step 6: N-Succinyl-2-L-amino-6-oxoheptanedioate <=> N-Succinyl-LL-2,6-diaminoheptanedioate. N-Succinyl-LL-2,6-diaminoheptanedioate + 2-Oxoglutarate <=> N-Succinyl-2-L-amino-6-oxoheptanedioate + L-Glutamate (R04475, EC 2.6.1.17). Catalysed by acetylornithine/N-succinyldiaminopimelate aminotransferase: argD (Q425_38760), argD (Q425_5640).
Step 7: N-Succinyl-LL-2,6-diaminoheptanedioate <=> LL-2,6-Diaminoheptanedioate. N-Succinyl-LL-2,6-diaminoheptanedioate + H2O <=> Succinate + LL-2,6-Diaminoheptanedioate (R02734, EC 3.5.1.18). Catalysed by succinyl-diaminopimelate desuccinylase: dapE (Q425_19410).
Step 8: LL-2,6-Diaminoheptanedioate <=> meso-2,6-Diaminoheptanedioate (R02735, EC 5.1.1.7). Catalysed by diaminopimelate epimerase: dapF (Q425_30550).
Step 9: meso-2,6-Diaminoheptanedioate <=> L-Lysine. meso-2,6-Diaminoheptanedioate <=> L-Lysine + CO2 (R00451, EC 4.1.1.20). Catalysed by diaminopimelate decarboxylase: lysA (Q425_37960).

Reaction sequence 8:
Step 1: L-Glutamate <=> L-Glutamyl-tRNA(Glu). tRNA(Glu) + L-Glutamate + ATP <=> L-Glutamyl-tRNA(Glu) + Diphosphate + AMP (R05578, EC 6.1.1.17). Catalysed by glutamyl-tRNA synthetase: gltX (Q425_23790).
Step 2: L-Glutamyl-tRNA(Glu) <=> (S)-4-Amino-5-oxopentanoate. L-Glutamyl-tRNA(Glu) + NADPH + H+ <=> (S)-4-Amino-5-oxopentanoate + tRNA(Glu) + NADP+ (R04109, EC 1.2.1.70). Catalysed by glutamyl-tRNA reductase: hemA (Q425_4230).
Step 3: (S)-4-Amino-5-oxopentanoate <=> 5-Aminolevulinate. 5-Aminolevulinate <=> (S)-4-Amino-5-oxopentanoate (R02272, EC 5.4.3.8). Catalysed by glutamate-1-semialdehyde 2,1-aminomutase: hemL (Q425_35220).
Step 4: 5-Aminolevulinate <=> Porphobilinogen. 2 5-Aminolevulinate <=> Porphobilinogen + 2 H2O (R00036, EC 4.2.1.24). Catalysed by porphobilinogen synthase: hemB (Q425_38010).
Step 5: Porphobilinogen <=> Hydroxymethylbilane. 4 Porphobilinogen + H2O <=> Hydroxymethylbilane + 4 Ammonia (R00084, EC 2.5.1.61). Catalysed by hydroxymethylbilane synthase: hemC (Q425_20830).
Step 6: Hydroxymethylbilane <=> Uroporphyrinogen III. Hydroxymethylbilane <=> Uroporphyrinogen III + H2O (R03165, EC 4.2.1.75). Catalysed by uroporphyrinogen-III synthase: Q425_20840.
Step 7: Uroporphyrinogen III <=> Coproporphyrinogen III. Uroporphyrinogen III <=> Coproporphyrinogen III + 4 CO2 (R03197, EC 4.1.1.37). Catalysed by uroporphyrinogen decarboxylase: hemE (Q425_32680).
Step 8: Coproporphyrinogen III <=> Protoporphyrinogen IX. Coproporphyrinogen III + Oxygen <=> Protoporphyrinogen IX + 2 CO2 + 2 H2O (R03220, EC 1.3.3.3). Catalysed by coproporphyrinogen III oxidase: hemF (Q425_16010).
Step 9: Protoporphyrinogen IX <=> Protoporphyrin. Protoporphyrinogen IX + 3 Acceptor <=> Protoporphyrin + 3 Reduced acceptor (R12605, EC 1.3.99.-). Catalysed by protoporphyrinogen IX oxidase: Q425_22580, Q425_37330.
Step 10: Protoporphyrin <=> Heme. Protoporphyrin + Fe2+ <=> Heme + 2 H+ (R00310, EC 4.98.1.1). Catalysed by protoporphyrin/coproporphyrin ferrochelatase: hemH (Q425_21210).

Reaction sequence 9:
Step 1: Malonyl-[acyl-carrier protein] <=> Malonyl-[acp] methyl ester. S-Adenosyl-L-methionine + Malonyl-[acyl-carrier protein] <=> S-Adenosyl-L-homocysteine + Malonyl-[acp] methyl ester (R09543, EC 2.1.1.197). Catalysed by malonyl-CoA O-methyltransferase: Q425_35530.
Step 2: Malonyl-[acp] methyl ester <=> 3-Ketoglutaryl-[acp] methyl ester. Malonyl-[acp] methyl ester + Malonyl-[acyl-carrier protein] <=> 3-Ketoglutaryl-[acp] methyl ester + CO2 + Acyl-carrier protein (R10115, EC 2.3.1.179). Catalysed by 3-oxoacyl-[acyl-carrier-protein] synthase II: fabF.
Step 3: 3-Ketoglutaryl-[acp] methyl ester <=> 3-Hydroxyglutaryl-[acp] methyl ester. 3-Ketoglutaryl-[acp] methyl ester + NADPH + H+ <=> 3-Hydroxyglutaryl-[acp] methyl ester + NADP+ (R10116, EC 1.1.1.100). Catalysed by 3-oxoacyl-[acyl-carrier protein] reductase: fabG, Q425_10630, Q425_18430, Q425_18460, Q425_23450, Q425_24850, Q425_25380, Q425_26920, Q425_38920, Q425_7480.
Step 4: 3-Hydroxyglutaryl-[acp] methyl ester <=> Enoylglutaryl-[acp] methyl ester. 3-Hydroxyglutaryl-[acp] methyl ester <=> Enoylglutaryl-[acp] methyl ester + H2O (R10117, EC 4.2.1.59). Catalysed by 3-hydroxyacyl-[acyl-carrier-protein] dehydratase: fabZ.
Step 5: Enoylglutaryl-[acp] methyl ester <=> Glutaryl-[acp] methyl ester. Enoylglutaryl-[acp] methyl ester + NADPH + H+ <=> Glutaryl-[acp] methyl ester + NADP+ (R10118, EC 1.3.1.10). Catalysed by enoyl-[acyl-carrier protein] reductase I: fabI.
Step 6: Glutaryl-[acp] methyl ester <=> 3-Ketopimeloyl-[acp] methyl ester. Glutaryl-[acp] methyl ester + Malonyl-[acyl-carrier protein] <=> 3-Ketopimeloyl-[acp] methyl ester + CO2 + Acyl-carrier protein (R10119, EC 2.3.1.179). Catalysed by 3-oxoacyl-[acyl-carrier-protein] synthase II: fabF.
Step 7: 3-Ketopimeloyl-[acp] methyl ester <=> 3-Hydroxypimeloyl-[acp] methyl ester. 3-Ketopimeloyl-[acp] methyl ester + NADPH + H+ <=> 3-Hydroxypimeloyl-[acp] methyl ester + NADP+ (R10120, EC 1.1.1.100). Catalysed by 3-oxoacyl-[acyl-carrier protein] reductase: fabG, Q425_10630, Q425_18430, Q425_18460, Q425_23450, Q425_24850, Q425_25380, Q425_26920, Q425_38920, Q425_7480.
Step 8: 3-Hydroxypimeloyl-[acp] methyl ester <=> Enoylpimeloyl-[acp] methyl ester. 3-Hydroxypimeloyl-[acp] methyl ester <=> Enoylpimeloyl-[acp] methyl ester + H2O (R10121, EC 4.2.1.59). Catalysed by 3-hydroxyacyl-[acyl-carrier-protein] dehydratase: fabZ.
Step 9: Enoylpimeloyl-[acp] methyl ester <=> Pimeloyl-[acyl-carrier protein] methyl ester. Enoylpimeloyl-[acp] methyl ester + NADPH + H+ <=> Pimeloyl-[acyl-carrier protein] methyl ester + NADP+ (R10122, EC 1.3.1.10). Catalysed by enoyl-[acyl-carrier protein] reductase I: fabI.
Step 10: Pimeloyl-[acyl-carrier protein] methyl ester <=> Pimeloyl-[acyl-carrier protein]. Pimeloyl-[acyl-carrier protein] methyl ester + H2O <=> Pimeloyl-[acyl-carrier protein] + Methanol (R09725, EC 3.1.1.85). Catalysed by pimeloyl-[acyl-carrier protein] methyl ester esterase: Q425_28870.

Reaction sequence 10:
Step 1: Chorismate <=> 4-Hydroxybenzoate. 4-Hydroxybenzoate + Pyruvate <=> Chorismate (R01302, EC 4.1.3.40). Catalysed by chorismate lyase: Q425_9170.
Step 2: 4-Hydroxybenzoate + all-trans-Polyprenyl diphosphate <=> 4-Hydroxy-3-polyprenylbenzoate. all-trans-Polyprenyl diphosphate + 4-Hydroxybenzoate <=> 4-Hydroxy-3-polyprenylbenzoate + Diphosphate (R05000, EC 2.5.1.39). Catalysed by 4-hydroxybenzoate polyprenyltransferase: ubiA (Q425_37640).
Step 3: 4-Hydroxy-3-polyprenylbenzoate <=> 2-Polyprenylphenol. 2-Polyprenylphenol + CO2 <=> 4-Hydroxy-3-polyprenylbenzoate (R04985, EC 4.1.1.98). Catalysed by 4-hydroxy-3-polyprenylbenzoate decarboxylase: ubiD (Q425_9920); flavin prenyltransferase: Q425_4270.
Step 4: 2-Polyprenylphenol <=> 2-Polyprenyl-6-hydroxyphenol. 2-Polyprenylphenol + NADPH + H+ + Oxygen <=> 2-Polyprenyl-6-hydroxyphenol + NADP+ + H2O (R08768, EC 1.14.13.240). Catalysed by 2-polyprenylphenol 6-hydroxylase: Q425_32470.
Step 5: 2-Polyprenyl-6-hydroxyphenol <=> 2-Polyprenyl-6-methoxyphenol. 2-Polyprenyl-6-hydroxyphenol + S-Adenosyl-L-methionine <=> 2-Polyprenyl-6-methoxyphenol + S-Adenosyl-L-homocysteine (R08769, EC 2.1.1.222). Catalysed by 2-polyprenyl-6-hydroxyphenyl methylase / 3-demethylubiquinone-9 3-methyltransferase: ubiG (Q425_8780).
Step 6: 2-Polyprenyl-6-methoxyphenol <=> 2-Methoxy-6-all-trans-polyprenyl-1,4-benzoquinol. 2-Polyprenyl-6-methoxyphenol + Oxygen <=> 2-Methoxy-6-all-trans-polyprenyl-1,4-benzoquinol + H2O (R12658, EC 1.14.13.-). Catalysed by 2-octaprenyl-6-methoxyphenol hydroxylase: Q425_6870.
Step 7: 2-Methoxy-6-all-trans-polyprenyl-1,4-benzoquinol <=> 5-Methoxy-2-methyl-3-(all-trans-polyprenyl)benzene-1,4-diol. S-Adenosyl-L-methionine + 2-Methoxy-6-all-trans-polyprenyl-1,4-benzoquinol <=> S-Adenosyl-L-homocysteine + 5-Methoxy-2-methyl-3-(all-trans-polyprenyl)benzene-1,4-diol (R09737, EC 2.1.1.201). Catalysed by demethylmenaquinone methyltransferase / 2-methoxy-6-polyprenyl-1,4-benzoquinol methylase: ubiE (Q425_2760).
Step 8: 5-Methoxy-2-methyl-3-(all-trans-polyprenyl)benzene-1,4-diol <=> 3-Demethylubiquinol. 5-Methoxy-2-methyl-3-(all-trans-polyprenyl)benzene-1,4-diol + Reduced acceptor + Oxygen <=> 3-Demethylubiquinol + Acceptor + H2O (R12067, EC 1.14.99.60). Catalysed by 3-demethoxyubiquinol 3-hydroxylase: Q425_31300.
Step 9: 3-Demethylubiquinol <=> Ubiquinol. S-Adenosyl-L-methionine + 3-Demethylubiquinol <=> S-Adenosyl-L-homocysteine + Ubiquinol (R12657, EC 2.1.1.64). Catalysed by 2-polyprenyl-6-hydroxyphenyl methylase / 3-demethylubiquinone-9 3-methyltransferase: ubiG.

Reaction sequence 11:
Step 1: Oxaloacetate + Propanoyl-CoA <=> 2-Methylcitrate. 2-Methylcitrate + CoA <=> Propanoyl-CoA + Oxaloacetate + H2O (R00931, EC 2.3.3.5). Catalysed by 2-methylcitrate synthase: prpC.
Step 2: 2-Methylcitrate <=> 2-Methyl-trans-aconitate. 2-Methylcitrate <=> 2-Methyl-trans-aconitate + H2O (R11263, EC 4.2.1.117). Catalysed by 2-methylcitrate dehydratase (2-methyl-trans-aconitate forming): acnA (Q425_22610).
Step 3: 2-Methyl-trans-aconitate <=> (Z)-But-2-ene-1,2,3-tricarboxylate (R11264, EC 5.3.3.-). Catalysed by 2-methylaconitate isomerase: Q425_22600.
  Alternative to steps 2-3: 2-Methylcitrate <=> (Z)-But-2-ene-1,2,3-tricarboxylate. 2-Methylcitrate <=> (Z)-But-2-ene-1,2,3-tricarboxylate + H2O (R04424, EC 4.2.1.79). Catalysed by 2-methylcitrate dehydratase: prpD (Q425_22590).
Step 4: (Z)-But-2-ene-1,2,3-tricarboxylate <=> (2S,3R)-3-Hydroxybutane-1,2,3-tricarboxylate. (2S,3R)-3-Hydroxybutane-1,2,3-tricarboxylate <=> (Z)-But-2-ene-1,2,3-tricarboxylate + H2O (R04425, EC 4.2.1.99). Catalysed by aconitate hydratase 2 / 2-methylisocitrate dehydratase: acnB; aconitate hydratase A / 2-methylisocitrate dehydratase: acnA.
Step 5: (2S,3R)-3-Hydroxybutane-1,2,3-tricarboxylate <=> Succinate. (2S,3R)-3-Hydroxybutane-1,2,3-tricarboxylate <=> Pyruvate + Succinate (R00409, EC 4.1.3.30). Catalysed by isocitrate/methylisocitrate lyase: aceA (Q425_29650).
Step 6: Succinate <=> Fumarate. Reaction R02164 (sdhA, sdhB, sdhC, sdhD), as in step 8 of reaction sequence 3.
Step 7: Fumarate <=> (S)-Malate. Reaction R01082 (fumC), as in step 9 of reaction sequence 3.
Step 8: (S)-Malate <=> Oxaloacetate. Reaction R00342 (mdH), as in step 10 of reaction sequence 3.

Reaction sequence 12:
Step 1: ADP <=> dADP. dADP + Thioredoxin disulfide + H2O <=> Thioredoxin + ADP (R02017, EC 1.17.4.1). Catalysed by ribonucleoside-diphosphate reductase alpha chain: nrdA (Q425_23740); ribonucleoside-diphosphate reductase beta chain: nrdB (Q425_23730).
Step 2: dADP <=> dATP. ATP + dADP <=> ADP + dATP (R01137, EC 2.7.4.6). Catalysed by nucleoside-diphosphate kinase: ndk (Q425_28470).
Step 3: New starting compound: GDP <=> dGDP. dGDP + Thioredoxin disulfide + H2O <=> GDP + Thioredoxin (R02019, EC 1.17.4.1). Catalysed by ribonucleoside-diphosphate reductase alpha chain: nrdA; ribonucleoside-diphosphate reductase beta chain: nrdB.
Step 4: dGDP <=> dGTP. ATP + dGDP <=> ADP + dGTP (R01857, EC 2.7.4.6). Catalysed by nucleoside-diphosphate kinase: ndk.
Step 5: New starting compound: CDP <=> dCDP. dCDP + Thioredoxin disulfide + H2O <=> Thioredoxin + CDP (R02024, EC 1.17.4.1). Catalysed by ribonucleoside-diphosphate reductase alpha chain: nrdA; ribonucleoside-diphosphate reductase beta chain: nrdB.
Step 6: dCDP <=> dCTP. ATP + dCDP <=> ADP + dCTP (R02326, EC 2.7.4.6). Catalysed by nucleoside-diphosphate kinase: ndk.
Step 7: New starting compound: UDP <=> dUDP. dUDP + Thioredoxin disulfide + H2O <=> Thioredoxin + UDP (R02018, EC 1.17.4.1). Catalysed by ribonucleoside-diphosphate reductase alpha chain: nrdA; ribonucleoside-diphosphate reductase beta chain: nrdB.
Step 8: dUDP <=> dUTP. ATP + dUDP <=> ADP + dUTP (R02331, EC 2.7.4.6). Catalysed by nucleoside-diphosphate kinase: ndk.

Reaction sequence 13:
Step 1: L-Glutamyl-tRNA(Glu) <=> (S)-4-Amino-5-oxopentanoate. Reaction R04109 (hemA), as in step 2 of reaction sequence 8.
Step 2: (S)-4-Amino-5-oxopentanoate <=> 5-Aminolevulinate. Reaction R02272 (hemL), as in step 3 of reaction sequence 8.
Step 3: 5-Aminolevulinate <=> Porphobilinogen. Reaction R00036 (hemB), as in step 4 of reaction sequence 8.
Step 4: Porphobilinogen <=> Hydroxymethylbilane. Reaction R00084 (hemC), as in step 5 of reaction sequence 8.
Step 5: Hydroxymethylbilane <=> Uroporphyrinogen III. Reaction R03165 (Q425_20840), as in step 6 of reaction sequence 8.
Step 6: Uroporphyrinogen III <=> Precorrin 2. 2 S-Adenosyl-L-methionine + Uroporphyrinogen III <=> 2 S-Adenosyl-L-homocysteine + Precorrin 2 (R03194, EC 2.1.1.107). Catalysed by uroporphyrin-III C-methyltransferase / precorrin-2 dehydrogenase / sirohydrochlorin ferrochelatase: cysG (Q425_9870); uroporphyrin-III C-methyltransferase: Q425_20850.
Step 7: Precorrin 2 <=> Sirohydrochlorin. Precorrin 2 + NAD+ <=> Sirohydrochlorin + NADH + H+ (R03947, EC 1.3.1.76). Catalysed by uroporphyrin-III C-methyltransferase / precorrin-2 dehydrogenase / sirohydrochlorin ferrochelatase: cysG.
Step 8: Sirohydrochlorin <=> Siroheme. Siroheme + 2 H+ <=> Fe2+ + Sirohydrochlorin (R02864, EC 4.99.1.4). Catalysed by uroporphyrin-III C-methyltransferase / precorrin-2 dehydrogenase / sirohydrochlorin ferrochelatase: cysG.

Reaction sequence 14:
Step 1: GTP <=> Formamidopyrimidine nucleoside triphosphate. GTP + H2O <=> Formamidopyrimidine nucleoside triphosphate (R00428, EC 3.5.4.16). Catalysed by GTP cyclohydrolase IB: Q425_25810.
Step 2: Formamidopyrimidine nucleoside triphosphate <=> 2,5-Diaminopyrimidine nucleoside triphosphate. Formamidopyrimidine nucleoside triphosphate + H2O <=> 2,5-Diaminopyrimidine nucleoside triphosphate + Formate (R05046, EC 3.5.4.16). Catalysed by GTP cyclohydrolase IB: Q425_25810.
Step 3: 2,5-Diaminopyrimidine nucleoside triphosphate <=> 2,5-Diamino-6-(5'-triphosphoryl-3',4'-trihydroxy-2'-oxopentyl)-amino-4-oxopyrimidine (R05048, EC 3.5.4.16). Catalysed by GTP cyclohydrolase IB: Q425_25810.
Step 4: 2,5-Diamino-6-(5'-triphosphoryl-3',4'-trihydroxy-2'-oxopentyl)-amino-4-oxopyrimidine <=> 7,8-Dihydroneopterin 3'-triphosphate. 7,8-Dihydroneopterin 3'-triphosphate + H2O <=> 2,5-Diamino-6-(5'-triphosphoryl-3',4'-trihydroxy-2'-oxopentyl)-amino-4-oxopyrimidine (R04639, EC 3.5.4.16). Catalysed by GTP cyclohydrolase IB: Q425_25810.
Step 5: 7,8-Dihydroneopterin 3'-triphosphate <=> 6-Carboxy-5,6,7,8-tetrahydropterin. 7,8-Dihydroneopterin 3'-triphosphate + H2O <=> 6-Carboxy-5,6,7,8-tetrahydropterin + Acetaldehyde + Triphosphate (R09959, EC 4.1.2.50). Catalysed by 6-pyruvoyltetrahydropterin/6-carboxytetrahydropterin synthase: Q425_11730.
Step 6: 6-Carboxy-5,6,7,8-tetrahydropterin <=> 7-Carboxy-7-carbaguanine. 6-Carboxy-5,6,7,8-tetrahydropterin <=> 7-Carboxy-7-carbaguanine + Ammonia (R10002, EC 4.3.99.3). Catalysed by 7-carboxy-7-deazaguanine synthase: Q425_11740.
Step 7: 7-Carboxy-7-carbaguanine <=> 7-Cyano-7-carbaguanine. 2 ATP + Ammonia + 7-Carboxy-7-carbaguanine <=> 2 AMP + 2 Diphosphate + 7-Cyano-7-carbaguanine (R09978, EC 6.3.4.20). Catalysed by 7-cyano-7-deazaguanine synthase: Q425_38970.
Step 8: 7-Cyano-7-carbaguanine <=> 7-Aminomethyl-7-carbaguanine. 7-Aminomethyl-7-carbaguanine + 2 NADP+ <=> 7-Cyano-7-carbaguanine + 2 NADPH + 2 H+ (R07605, EC 1.7.1.13). Catalysed by 7-cyano-7-deazaguanine reductase: queF (Q425_29660).

Reaction sequence 15:
Step 1: Phosphoenolpyruvate + D-Erythrose 4-phosphate <=> 2-Dehydro-3-deoxy-D-arabino-heptonate 7-phosphate. Phosphoenolpyruvate + D-Erythrose 4-phosphate + H2O <=> 2-Dehydro-3-deoxy-D-arabino-heptonate 7-phosphate + Orthophosphate (R01826, EC 2.5.1.54). Catalysed by 3-deoxy-7-phosphoheptulonate synthase: aroG (Q425_24500).
Step 2: 2-Dehydro-3-deoxy-D-arabino-heptonate 7-phosphate <=> 3-Dehydroquinate. 2-Dehydro-3-deoxy-D-arabino-heptonate 7-phosphate <=> 3-Dehydroquinate + Orthophosphate (R03083, EC 4.2.3.4). Catalysed by 3-dehydroquinate synthase: aroB (Q425_37920).
Step 3: 3-Dehydroquinate <=> 3-Dehydroshikimate. 3-Dehydroquinate <=> 3-Dehydroshikimate + H2O (R03084, EC 4.2.1.10). Catalysed by 3-dehydroquinate dehydratase II: aroQ (Q425_23590).
Step 4: 3-Dehydroshikimate <=> Shikimate. Shikimate + NADP+ <=> 3-Dehydroshikimate + NADPH + H+ (R02413, EC 1.1.1.25). Catalysed by shikimate dehydrogenase: aroE (Q425_23530).
Step 5: Shikimate <=> Shikimate 3-phosphate. ATP + Shikimate <=> ADP + Shikimate 3-phosphate (R02412, EC 2.7.1.71). Catalysed by shikimate kinase: aroK (Q425_37930).
Step 6: Shikimate 3-phosphate <=> 5-O-(1-Carboxyvinyl)-3-phosphoshikimate. Phosphoenolpyruvate + Shikimate 3-phosphate <=> Orthophosphate + 5-O-(1-Carboxyvinyl)-3-phosphoshikimate (R03460, EC 2.5.1.19). Catalysed by 3-phosphoshikimate 1-carboxyvinyltransferase: aroA (Q425_8850).
Step 7: 5-O-(1-Carboxyvinyl)-3-phosphoshikimate <=> Chorismate. 5-O-(1-Carboxyvinyl)-3-phosphoshikimate <=> Chorismate + Orthophosphate (R01714, EC 4.2.3.5). Catalysed by chorismate synthase: aroC (Q425_13280).

Reaction sequence 16:
Step 1: D-Fructose 6-phosphate <=> D-Glucosamine 6-phosphate. L-Glutamine + D-Fructose 6-phosphate <=> L-Glutamate + D-Glucosamine 6-phosphate (R00768, EC 2.6.1.16). Catalysed by glutamine---fructose-6-phosphate transaminase (isomerizing): glmS (Q425_4110).
Step 2: D-Glucosamine 6-phosphate <=> alpha-D-Glucosamine 1-phosphate. alpha-D-Glucosamine 1-phosphate <=> D-Glucosamine 6-phosphate (R02060, EC 5.4.2.10). Catalysed by phosphoglucosamine mutase: glmM (Q425_10080).
Step 3: alpha-D-Glucosamine 1-phosphate <=> N-Acetyl-alpha-D-glucosamine 1-phosphate. Acetyl-CoA + alpha-D-Glucosamine 1-phosphate <=> CoA + N-Acetyl-alpha-D-glucosamine 1-phosphate (R05332, EC 2.3.1.157). Catalysed by bifunctional UDP-N-acetylglucosamine pyrophosphorylase / glucosamine-1-phosphate N-acetyltransferase: glmU (Q425_1630).
Step 4: N-Acetyl-alpha-D-glucosamine 1-phosphate <=> UDP-N-acetyl-alpha-D-glucosamine. UTP + N-Acetyl-alpha-D-glucosamine 1-phosphate <=> Diphosphate + UDP-N-acetyl-alpha-D-glucosamine (R00416, EC 2.7.7.23). Catalysed by bifunctional UDP-N-acetylglucosamine pyrophosphorylase / glucosamine-1-phosphate N-acetyltransferase: glmU.
Step 5: UDP-N-acetyl-alpha-D-glucosamine <=> UDP-N-acetyl-3-(1-carboxyvinyl)-D-glucosamine. Phosphoenolpyruvate + UDP-N-acetyl-alpha-D-glucosamine <=> UDP-N-acetyl-3-(1-carboxyvinyl)-D-glucosamine + Orthophosphate (R00660, EC 2.5.1.7). Catalysed by UDP-N-acetylglucosamine 1-carboxyvinyltransferase: murA (Q425_1280).
Step 6: UDP-N-acetyl-3-(1-carboxyvinyl)-D-glucosamine <=> UDP-N-acetylmuramate. UDP-N-acetylmuramate + NAD+ <=> UDP-N-acetyl-3-(1-carboxyvinyl)-D-glucosamine + NADH + H+ (R03191, EC 1.3.1.98). Catalysed by UDP-N-acetylmuramate dehydrogenase: murB (Q425_21140). Alternatively: UDP-N-acetylmuramate + NADP+ <=> UDP-N-acetyl-3-(1-carboxyvinyl)-D-glucosamine + NADPH + H+ (R03192, EC 1.3.1.98). Catalysed by UDP-N-acetylmuramate dehydrogenase: murB.

Reaction sequence 17:
Step 1: Chorismate <=> Anthranilate. Chorismate + Ammonia <=> Anthranilate + Pyruvate + H2O (R00985, EC 4.1.3.27). Catalysed by anthranilate synthase component I: trpE (Q425_32420); anthranilate synthase component II: trpG (Q425_32410). Alternatively: Chorismate + L-Glutamine <=> Anthranilate + Pyruvate + L-Glutamate (R00986, EC 4.1.3.27). Catalysed by anthranilate synthase component I: trpE; anthranilate synthase component II: trpG.
Step 2: Anthranilate <=> N-(5-Phospho-D-ribosyl)anthranilate. N-(5-Phospho-D-ribosyl)anthranilate + Diphosphate <=> Anthranilate + 5-Phospho-alpha-D-ribose 1-diphosphate (R01073, EC 2.4.2.18). Catalysed by anthranilate phosphoribosyltransferase: trpD (Q425_32400).
Step 3: N-(5-Phospho-D-ribosyl)anthranilate <=> 1-(2-Carboxyphenylamino)-1-deoxy-D-ribulose 5-phosphate (R03509, EC 5.3.1.24). Catalysed by phosphoribosylanthranilate isomerase: trpF (Q425_13560).
Step 4: 1-(2-Carboxyphenylamino)-1-deoxy-D-ribulose 5-phosphate <=> Indoleglycerol phosphate. 1-(2-Carboxyphenylamino)-1-deoxy-D-ribulose 5-phosphate <=> Indoleglycerol phosphate + CO2 + H2O (R03508, EC 4.1.1.48). Catalysed by indole-3-glycerol phosphate synthase: trpC (Q425_32390).
Step 5: Indoleglycerol phosphate <=> L-Tryptophan. L-Serine + Indoleglycerol phosphate <=> L-Tryptophan + D-Glyceraldehyde 3-phosphate + H2O (R02722, EC 4.2.1.20). Catalysed by tryptophan synthase alpha chain: trpA (Q425_5130); tryptophan synthase beta chain: trpB (Q425_5140).

Reaction sequence 18:
Step 1: L-Glutamate <=> N-Acetyl-L-glutamate. Acetyl-CoA + L-Glutamate <=> CoA + N-Acetyl-L-glutamate (R00259, EC 2.3.1.1). Catalysed by glutamate N-acetyltransferase / amino-acid N-acetyltransferase: argJ (Q425_870); amino-acid N-acetyltransferase: argA (Q425_22930); N-acetylglutamate synthase: Q425_40.
Step 2: N-Acetyl-L-glutamate <=> N-Acetyl-L-glutamate 5-phosphate. ATP + N-Acetyl-L-glutamate <=> ADP + N-Acetyl-L-glutamate 5-phosphate (R02649, EC 2.7.2.8). Catalysed by acetylglutamate kinase: argB (Q425_34530).
Step 3: N-Acetyl-L-glutamate 5-phosphate <=> N-Acetyl-L-glutamate 5-semialdehyde. N-Acetyl-L-glutamate 5-semialdehyde + Orthophosphate + NADP+ <=> N-Acetyl-L-glutamate 5-phosphate + NADPH + H+ (R03443, EC 1.2.1.38). Catalysed by N-acetyl-gamma-glutamyl-phosphate reductase: argC (Q425_23960).
Step 4: N-Acetyl-L-glutamate 5-semialdehyde <=> N-Acetylornithine. N-Acetylornithine + 2-Oxoglutarate <=> N-Acetyl-L-glutamate 5-semialdehyde + L-Glutamate (R02283, EC 2.6.1.11). Catalysed by acetylornithine/N-succinyldiaminopimelate aminotransferase: argD.
Step 5: N-Acetylornithine <=> L-Ornithine. N-Acetylornithine + H2O <=> Acetate + L-Ornithine (R00669, EC 3.5.1.16). Catalysed by acetylornithine deacetylase: Q425_4000, Q425_5150. Alternatively: N-Acetylornithine + L-Glutamate <=> L-Ornithine + N-Acetyl-L-glutamate (R02282, EC 2.3.1.35). Catalysed by glutamate N-acetyltransferase / amino-acid N-acetyltransferase: argJ.

Reaction sequence 19:
Step 1: Acetyl-CoA + Oxaloacetate <=> Citrate. Reaction R00351 (Q425_12180, gltA, prpC), as in step 1 of reaction sequence 3.
Step 2: Citrate <=> cis-Aconitate. Reaction R01325 (acnA, acnB), as in step 2 of reaction sequence 3.
Step 3: cis-Aconitate <=> Isocitrate. Reaction R01900 (acnA, acnB), as in step 2 of reaction sequence 3.
Step 4: Isocitrate <=> Glyoxylate. Isocitrate <=> Succinate + Glyoxylate (R00479, EC 4.1.3.1). Catalysed by isocitrate/methylisocitrate lyase: aceA.
Step 5: Acetyl-CoA + Glyoxylate <=> (S)-Malate. (S)-Malate + CoA <=> Acetyl-CoA + H2O + Glyoxylate (R00472, EC 2.3.3.9). Catalysed by malate synthase: glcB (Q425_37680).
Step 6: (S)-Malate <=> Oxaloacetate. Reaction R00342 (mdH), as in step 10 of reaction sequence 3.

Reaction sequence 20:
Step 1: Glycerone phosphate <=> D-Glyceraldehyde 3-phosphate. D-Glyceraldehyde 3-phosphate <=> Glycerone phosphate (R01015, EC 5.3.1.1). Catalysed by triosephosphate isomerase (TIM): tpiA (Q425_7370).
Step 2: D-Glyceraldehyde 3-phosphate <=> 3-Phospho-D-glyceroyl phosphate. D-Glyceraldehyde 3-phosphate + Orthophosphate + NAD+ <=> 3-Phospho-D-glyceroyl phosphate + NADH + H+ (R01061, EC 1.2.1.12). Catalysed by glyceraldehyde 3-phosphate dehydrogenase (phosphorylating): gap (Q425_9370).
Step 3: 3-Phospho-D-glyceroyl phosphate <=> 3-Phospho-D-glycerate. ATP + 3-Phospho-D-glycerate <=> ADP + 3-Phospho-D-glyceroyl phosphate (R01512, EC 2.7.2.3). Catalysed by phosphoglycerate kinase: pgk (Q425_9380).
Step 4: 3-Phospho-D-glycerate <=> 2-Phospho-D-glycerate. 2-Phospho-D-glycerate <=> 3-Phospho-D-glycerate (R01518, EC 5.4.2.11). Catalysed by 2,3-bisphosphoglycerate-dependent phosphoglycerate mutase: gpmA (Q425_35450); 2,3-bisphosphoglycerate-dependent phosphoglycerate mutase: gpmB (Q425_13220).
Step 5: 2-Phospho-D-glycerate <=> Phosphoenolpyruvate. 2-Phospho-D-glycerate <=> Phosphoenolpyruvate + H2O (R00658, EC 4.2.1.11). Catalysed by enolase 1/2/3: eno (Q425_22440).
Step 6: Phosphoenolpyruvate <=> Pyruvate. ATP + Pyruvate <=> ADP + Phosphoenolpyruvate (R00200, EC 2.7.1.40). Catalysed by pyruvate kinase: pykA (Q425_32960).

Reaction sequence 21:
Step 1: L-Aspartate <=> 4-Phospho-L-aspartate. Reaction R00480 (ask), as in step 1 of reaction sequence 7.
Step 2: 4-Phospho-L-aspartate <=> L-Aspartate 4-semialdehyde. Reaction R02291 (asd), as in step 2 of reaction sequence 7.

The pathway described above: Metabolic pathways - Bordetella pertussis 137
KEGG pathway bpeu01100
